Cardiolipin Biosynthesis CL(13:0/17:0/a-17:0/18:0) (SMP0622260)

Organism: Rattus norvegicus
Category: Metabolite Pathway / Metabolic
Propagated by homology from SMP0195338

Description
Cardiolipin (CL) is an important component of the inner mitochondrial membrane where it constitutes about 20% of the total lipid composition. It is essential for the optimal function of numerous enzymes that are involved in mitochondrial energy metabolism (Wikipedia). Cardiolipin biosynthesis occurs mainly in the mitochondria, but there also exists an alternative synthesis route for CDP-diacylglycerol that takes place in the endoplasmic reticulum. This second route may supplement this pathway. All membrane-localized enzymes are coloured dark green in the image. First, dihydroxyacetone phosphate (or glycerone phosphate) from glycolysis is used by the cytosolic enzyme glycerol-3-phosphate dehydrogenase [NAD(+)] to synthesize sn-glycerol 3-phosphate. Second, the mitochondrial outer membrane enzyme glycerol-3-phosphate acyltransferase esterifies an acyl-group to the sn-1 position of sn-glycerol 3-phosphate to form 1-acyl-sn-glycerol 3-phosphate (lysophosphatidic acid or LPA). Third, the enzyme 1-acyl-sn-glycerol-3-phosphate acyltransferase converts LPA into phosphatidic acid (PA or 1,2-diacyl-sn-glycerol 3-phosphate) by esterifying an acyl-group to the sn-2 position of the glycerol backbone. PA is then transferred to the inner mitochondrial membrane to continue cardiolipin synthesis. Fourth, magnesium-dependent phosphatidate cytidylyltransferase catalyzes the conversion of PA into CDP-diacylglycerol. Fifth, CDP-diacylglycerol--glycerol-3-phosphate 3-phosphatidyltransferase synthesizes phosphatidylglycerophosphate (PGP). Sixth, phosphatidylglycerophosphatase and protein-tyrosine phosphatase dephosphorylates PGP to form phosphatidylglycerol (PG). Last, cardiolipin synthase catalyzes the synthesis of cardiolipin by transferring a phosphatidyl group from a second CDP-diacylglycerol to PG. It requires a divalent metal cation cofactor.

References
PMID 15057822, PMID 22673903, PMID 15489334, PMID 15632090